Cofactor and Prosthetic Group Biosynthesis in Saccharomyces cerevisiae S288C
Subsystem of Results_151015_negative_control_0.25_iMM904_NADcorrected_1127_FTHFLm_g_m_n_c (tlawrence3/Tasmanian-Devil), a genome-scale metabolic model of Saccharomyces cerevisiae S288C. It holds 23 reactions and 13 genes.
The model file names no subsystems; reactions are grouped by the subsystem or pathway that their identifiers have in BiGG, VMH, KEGG or MetaCyc, so a group may be only a fragment of its pathway.

reaction | equation | compartment | EC | gene rule | PMID
4-amino-4-deoxychorismate synthase | chorismate + L_Glutamine => 4 amino 4 deoxychorismate + L_Glutamate | cytosol | 2.6.1.85 | ABZ1 | -
4-aminobenzoate synthase | 4 amino 4 deoxychorismate => 4_Aminobenzoate + Pyruvate | cytosol | 4.1.3.38 | ABZ2 | -
Dihydrofolate synthase | Dihydropteroate + L_Glutamate => 7 8 Dihydrofolate | cytosol | 6.3.2.12, 6.3.2.17 | - | -
Chorismate pyruvate lyase | chorismate => 4_Hydroxybenzoate + Pyruvate | cytosol | 4.1.3.40 | - | -
Dihydroneopterin triphosphate pyrophosphatase | 2 Amino 4 hydroxy 6 erythro 1 2 3 trihydroxypropyl dihydropteridine triphosphate => Dihydroneopterin_monophosphate | cytosol | 3.6.1.67 | - | -
Hydroxyethylthiazole kinase | 4 Methyl 5 2 hydroxyethyl thiazole => 4 Methyl 5 2 phosphoethyl thiazole | cytosol | 2.7.1.50 | THI6 | -
Thiamine-phosphate diphosphorylase | 2 Methyl 4 amino 5 hydroxymethylpyrimidine diphosphate + 4 Methyl 5 2 phosphoethyl thiazole => Thiamin_monophosphate | cytosol | 2.5.1.3 | THI6 | -
Hydroxymethylpyrimidine kinase (ATP) | 4 Amino 5 hydroxymethyl 2 methylpyrimidine => 4 Amino 2 methyl 5 phosphomethylpyrimidine | cytosol | 2.7.1.49 | THI20 or THI21 or THI22 | -
Phosphomethylpyrimidine kinase | 4 Amino 2 methyl 5 phosphomethylpyrimidine => 2 Methyl 4 amino 5 hydroxymethylpyrimidine diphosphate | cytosol | 2.7.4.7 | THI20 or THI21 | -
Isopentenyl-diphosphate D-isomerase | Isopentenyl_diphosphate <=> Dimethylallyl_diphosphate | cytosol | 5.3.3.2 | IDI1 | -
Dimethylallyltranstransferase | Dimethylallyl_diphosphate + Isopentenyl_diphosphate => Geranyl_diphosphate | cytosol | 2.5.1.1 | ERG20 | -
Geranyltranstransferase | Geranyl_diphosphate + Isopentenyl_diphosphate => Farnesyl_diphosphate | cytosol | 2.5.1.10 | ERG20 | -
NAD kinase | NAD+ => NADP+ | cytosol | 2.7.1.23 | UTR1 or YEF1 or POS5 | -
NADP phosphatase | NADP+ => NAD+ | cytosol | 3.1.3.-, 3.1.3.1, 3.1.3.2 | - | -
NAD synthase (nh3) | Deamino_NAD => NAD+ | cytosol | 6.3.1.5, 6.3.5.1 | QNS1 | -
Nicotinate-nucleotide diphosphorylase (carboxylating) | 5 Phospho alpha D ribose 1 diphosphate + Quinolinate => CO2 + Nicotinate D ribonucleotide | cytosol | 2.4.2.19 | BNA6 | -
Pyrimidine phosphatase | 5 Amino 6 5 phosphoribitylamino uracil => 4 1 D Ribitylamino 5 aminouracil | cytosol | 3.1.3.-, 3.1.3.104 | - | -
Phosphopantothenate-cysteine ligase | D 4 Phosphopantothenate + L_Cysteine => N R 4 Phosphopantothenoyl L cysteine | cytosol | 6.3.2.5 | - | -
Phosphopantothenoylcysteine decarboxylase | N R 4 Phosphopantothenoyl L cysteine => CO2 + Pantetheine 4 phosphate | cytosol | 4.1.1.36 | - | -
Pantetheine-phosphate adenylyltransferase | AMP + Pantetheine 4 phosphate => Dephospho_CoA | cytosol | 2.7.7.3 | - | -
Dephospho-CoA kinase | Dephospho_CoA => Coenzyme_A | cytosol | 2.7.1.24 | - | -
Hypothetical enyme | Pyridoxamine 5 phosphate => Pyridoxamine | cytosol | 3.1.3.74 | - | -
Pyridoxamine kinase | Pyridoxamine => Pyridoxamine 5 phosphate | cytosol | 2.7.1.35 | - | -

Genes: ABZ2, ABZ1, ERG20, THI6, THI20, THI21, THI22, IDI1, UTR1, YEF1, POS5, QNS1, BNA6